Vitamin B12 metabolism in Escherichia coli KTE35
Subsystem of AGORA2 Escherichia coli KTE35, a genome-scale metabolic model of Escherichia coli KTE35, version 2.01. It holds 21 reactions and 14 genes.

reaction | equation | compartment | EC | gene rule | PMID
adenosylcobinamide amidohydrolase | adenosyl-cobyric acid + 1-Aminopropan-2-ol <-> Adenosyl cobinamide + H2O | cytosol | 3.5.1.90 | WP_001300506.1 | -
Adenosyl cobinamide kinase | Adenosyl cobinamide + ATP -> Adenosyl cobinamide phosphate + ADP + H+ | cytosol | 2.7.1.156 | WC3_RS12225 or (WP_000951855.1 or WC3_RS21095) | -
Adenosyl cobinamide phosphate guanyltransferase | Adenosyl cobinamide phosphate + GTP + H+ -> Adenosine-GDP-cobinamide + Diphosphate | cytosol | 2.7.1.156 | 1169320.3.2266_35.peg | -
Adenosylcobalamin 5-phosphate synthase | Adenosine-GDP-cobinamide + N1-(alpha-D-ribosyl)-5,6-dimethylbenzimidazole -> Adenosylcobalamin + GMP + H+ | cytosol | 3.1.3.73 | 1169320.3.2265_37.peg | -
cob(I)alamin adenosyltransferase | ATP + Cob(I)alamin + H+ <-> Adenosylcobalamin + triphosphate(5-) | cytosol | 2.5.1.17 | - | -
Cobinamide adenyltransferase | ATP + Cobinamide + H+ <-> Adenosyl cobinamide + triphosphate(5-) | cytosol | 2.5.1.17 | WC3_RS16180 | -
Adenosyl cobinamide kinase (GTP) | Adenosyl cobinamide + GTP -> Adenosyl cobinamide phosphate + GDP + H+ | cytosol | 2.7.1.156 | WC3_RS12225 or (WP_000951855.1 or WC3_RS21095) | -
adenosylcobinamide-phosphate synthase | adenosyl-cobyric acid + 1-Aminopropan-2-ol + ATP -> Adenosyl cobinamide + ADP + H+ + phosphate | cytosol | 6.3.1.10 | 1169320.3.2620.peg | -
adenosylcobinamide-phosphate synthase | adenosyl-cobyric acid + D-1-Aminopropan-2-ol O-phosphate + ATP -> Adenosyl cobinamide phosphate + ADP + H+ + phosphate | cytosol | 6.3.1.10 | 1169320.3.2620.peg | -
precorrin-4 C11-methyltransferase | S-Adenosyl-L-methionine + cobalt-precorrin 4 -> S-Adenosyl-L-homocysteine + cobalt-precorrin 5 + H+ | cytosol | 2.1.1.133 | - | -
S adenosyl L methionine precorrin 1 C methyltransferase | S-Adenosyl-L-methionine + Precorrin 1 <-> S-Adenosyl-L-homocysteine + dihydrosirohydrochlorin | cytosol | - | WC3_RS03200 | -
S adenosyl L methionine uroporphyrinogen III C methyltransferase | S-Adenosyl-L-methionine + Uroporphyrinogen III <-> S-Adenosyl-L-homocysteine + H+ + Precorrin 1 | cytosol | - | WC3_RS03200 | -
sirohydrochlorin dehydrogenase (NAD) | dihydrosirohydrochlorin + NAD+ -> H+ + NADH + sirohydrochlorin | cytosol | 1.3.1.76, 2.1.1.107 | 1169320.3.4244_1_2.peg or 1169320.3.4244_1_2.peg | -
sirohydrochlorin ferrochelatase | Fe2+ + sirohydrochlorin -> 3 H+ + Siroheme | cytosol | 2.1.1.107, 1.3.1.76, 4.99.1.4 | WC3_RS03200 | -
precorrin-5 C1-methyltransferase | S-Adenosyl-L-methionine + cobalt-precorrin 5 + H2O -> Acetaldehyde + S-Adenosyl-L-homocysteine + cobalt-precorrin 6 + H+ | cytosol | 2.1.1.- | - | -
Oxygen Independent coproporphyrinogen-III oxidase | 2 S-Adenosyl-L-methionine + Coproporphyrinogen III -> 2 CO2 + 2 5-Deoxyadenosine + 2 L-methionine + Protoporphyrinogen IX | cytosol | 1.3.99.22 | WC3_RS00465 | -
protoporphyrinogen oxidase (anaerobic) | 3 Fumarate + Protoporphyrinogen IX -> Protoporphyrin + 3 Succinate | cytosol | 1.3.3.4 | WC3_RS00550 | -
cob(II)yrinic acid a,c-diamide reductase | 2 Cob(II)yrinate a,c diamide + NADH -> 2 Cob(I)yrinate a,c diamide + H+ + NAD+ | cytosol | 1.16.8.1 | - | -
cob(I)yrinic acid a,c-diamide adenosyltransferase | ATP + Cob(I)yrinate a,c diamide + H+ -> Adenosyl cobyrinate diamide + triphosphate(5-) | cytosol | 2.5.1.17 | 1169320.3.1427_31.peg | -
L threonine kinase | ATP + L-threonine -> ADP + H+ + L-Threonine O-3-phosphate | cytosol | 2.7.1.177 | - | -
alpha-ribazole 5-phosphate phosphatase | N1-(5-Phospho-alpha-D-ribosyl)-5,6-dimethylbenzimidazole + H2O -> phosphate + N1-(alpha-D-ribosyl)-5,6-dimethylbenzimidazole | cytosol | 3.1.3.- | WC3_RS18755 | -

Genes: 1169320.3.2266_35.peg, WP_001300506.1, 1169320.3.2620.peg, WC3_RS12225, WP_000951855.1, WC3_RS21095, 1169320.3.2265_37.peg, WC3_RS16180, WC3_RS00465, 1169320.3.1427_31.peg, WC3_RS03200, WC3_RS00550, WC3_RS18755, 1169320.3.4244_1_2.peg